One subsystem of Skeletal Muscle ['T1(81384)'] (ACabbia/tissueModels-distance), a genome-scale metabolic model of an organism or community that the file does not name: 5 reactions and 1 gene.
The model file names no subsystems; reactions are grouped by the subsystem or pathway that their identifiers have in BiGG, VMH, KEGG or MetaCyc, so a group may be only a fragment of its pathway.

1. RN0021
   Benzo[a]pyrene-2,3-oxide + H2O <-> Benzo[a]pyrene-2,3-diol  (endoplasmic reticulum)
   Genes: HGNC:3401

2. RN0022
   Benzo[a]pyrene-4,5-oxide + H2O <-> Benzo[a]pyrene-4,5-diol  (endoplasmic reticulum)
   Genes: HGNC:3401

3. RN0023
   Benzo[a]pyrene-9,10-oxide + H2O <-> Benzo[a]pyrene-9,10-diol  (endoplasmic reticulum)
   Genes: HGNC:3401

4. RN0028
   7,12-Dimethylbenz[a]anthracene-3,4-oxide + H2O <-> 7,12-Dimethylbenz[a]anthracene-3,4-diol  (endoplasmic reticulum)
   Genes: HGNC:3401

5. RN0031
   Dibenzo[a,l]pyrene-11,12-epoxide + H2O <-> Dibenzo[a,l]pyrene-11,12-diol  (endoplasmic reticulum)
   Genes: HGNC:3401

Subsystem: Xenobiotics metabolism